AGORA2 Streptococcus mutans 4SM1: Purine synthesis
Organism: Streptococcus mutans 4SM1
11 reactions and 11 genes.

reaction | equation | compartment | EC | gene rule | PMID
ADSL1r: adenylsuccinate lyase | N6-(1,2-Dicarboxyethyl)-AMP <=> AMP + Fumarate | cytosol | 4.3.2.2 | (WP_002272630.1 or SMU22_RS03165) or (SMU22_RS03165 or WP_002272630.1) | -
ADSL2r: adenylosuccinate lyase | (S)-2-[5-Amino-1-(5-phospho-D-ribosyl)imidazole-4-carboxamido]succinate <=> 5-Amino-1-(5-Phospho-D-ribosyl)imidazole-4-carboxamide + Fumarate | cytosol | 4.3.2.2 | (SMU22_RS03165 or WP_002272630.1) or (SMU22_RS03165 or WP_002272630.1) | -
AICART: Phosphoribosylaminoimidazolecarboxamide Formyltransferase | 10-Formyltetrahydrofolate + 5-Amino-1-(5-Phospho-D-ribosyl)imidazole-4-carboxamide <=> 5-Formamido-1-(5-phospho-D-ribosyl)imidazole-4-carboxamide + 5,6,7,8-Tetrahydrofolate | cytosol | 2.1.2.3 | 857150.3.669_12.peg | -
IMPC: IMP Cyclohydrolase | H2O + IMP <=> 5-Formamido-1-(5-phospho-D-ribosyl)imidazole-4-carboxamide | cytosol | 2.1.2.3, 3.5.4.10 | 857150.3.669_12.peg | -
GLUPRT: Glutamine Phosphoribosyldiphosphate Amidotransferase | L-glutamine + H2O + 5-Phospho-alpha-D-ribose 1-diphosphate => L-glutamate + Diphosphate + 5-Phospho-beta-D-ribosylamine | cytosol | 2.4.2.14 | 857150.3.665.peg | -
PRAGS: phosphoribosylglycinamide synthetase | ATP + Glycine + 5-Phospho-beta-D-ribosylamine => ADP + N1-(5-Phospho-D-ribosyl)glycinamide + H+ + phosphate | cytosol | 6.3.4.13 | 857150.3.1246.peg | -
GARFTi: phosphoribosylglycinamide formyltransferase, irreversible | 10-Formyltetrahydrofolate + N1-(5-Phospho-D-ribosyl)glycinamide => N2-Formyl-N1-(5-phospho-D-ribosyl)glycinamide + H+ + 5,6,7,8-Tetrahydrofolate | cytosol | 2.1.2.2 | 857150.3.667_3.peg | -
PRFGS: Phosphoribosylformylglycinamidine Synthase | ATP + N2-Formyl-N1-(5-phospho-D-ribosyl)glycinamide + L-glutamine + H2O => ADP + 2-(Formamido)-N1-(5-phospho-D-ribosyl)acetamidine + L-glutamate + H+ + phosphate | cytosol | 6.3.5.3 | 857150.3.663_5_6.peg or 857150.3.663_5_6.peg | -
PRAIS: phosphoribosylaminoimidazole synthase | ATP + 2-(Formamido)-N1-(5-phospho-D-ribosyl)acetamidine => ADP + 5-amino-1-(5-phospho-D-ribosyl)imidazole + 2 H+ + phosphate | cytosol | 6.3.3.1 | 857150.3.666_8.peg | -
AIRC4: Phosphoribosylaminoimidazole carboxylase | 5-amino-1-(5-phospho-D-ribosyl)imidazole + ATP + Bicarbonate => 5-amino-1-(5-phospho-D-ribosyl)imidazole-4-carboxylate + ADP + H+ + phosphate | cytosol | 4.1.1.21 | 857150.3.1248_22.peg or 857150.3.1249_9.peg | -
PRASCSi: phosphoribosylaminoimidazolesuccinocarboxamide synthase | 5-amino-1-(5-phospho-D-ribosyl)imidazole-4-carboxylate + L-aspartate + ATP => (S)-2-[5-Amino-1-(5-phospho-D-ribosyl)imidazole-4-carboxamido]succinate + ADP + H+ + phosphate | cytosol | 6.3.2.6 | 857150.3.662_10.peg | -